Polycyclic aromatic hydrocarbon degradation in Acidithiobacillus caldus (strain SM-1)
Subsystem of Path2Models BMID000000141168, a genome-scale metabolic model of Acidithiobacillus caldus (strain SM-1). It holds 1 reaction.
The model assigns no subsystems; reactions are grouped by the KEGG pathway of their KEGG reaction, so a group may be only a fragment of its pathway. Arrows are two-way because the pipeline did not curate directions.

reaction | equation | compartment | EC | gene rule | PMID
MNXR4119_i: Protocatechuate:oxygen 3,4-oxidoreductase (decyclizing) | 2 H(+) + 3-carboxy-cis,cis-muconate(3-) ⇌ 3,4-dihydroxybenzoate + dioxygen | intracellular | 1.13.11.3 | - | -